modelSCE_EST (edkerk/pcSecYeastSpecies): Reactions with no subsystem (part 52 of 132)
Organism: Saccharomyces cerevisiae S288C
21264 reactions and 874 genes.

10100. r_YKL150W_subunit_degradation
   392 H2O + 392 ATP + YKL150W_subunit -> 392 H+ + 392 phosphate + 15 L-glutamate + 6 L-methionine + 15 L-alanine + 12 L-glutamine + 392 ADP + 20 L-aspartate + 20 L-glycine + 7 L-arginine + 16 L-asparagine + 22 L-serine + L-cysteine + 10 L-histidine + 15 L-isoleucine + 19 L-proline + 15 L-threonine + 3 L-tryptophan + 9 L-tyrosine + 26 L-leucine + 31 L-lysine + 23 L-phenylalanine + 18 L-valine  (cytoplasm)

10101. r_YKL165C_SP_degradation
   27 H2O + 27 ATP + YKL165C_sp -> 27 H+ + 27 phosphate + L-methionine + L-alanine + 27 ADP + L-glycine + L-arginine + L-asparagine + L-histidine + 3 L-threonine + L-tryptophan + L-tyrosine + 5 L-leucine + L-lysine + 2 L-phenylalanine + 2 L-valine  (cytoplasm)

10102. r_YKL188C_SP_degradation
   27 H2O + 27 ATP + YKL188C_sp -> 27 H+ + 27 phosphate + L-methionine + 2 L-alanine + L-glutamine + 27 ADP + 2 L-arginine + L-asparagine + 4 L-serine + L-histidine + L-isoleucine + L-threonine + 2 L-tyrosine + 2 L-leucine + L-lysine + L-phenylalanine + L-valine  (cytoplasm)

10103. r_YKL192C_subunit_degradation
   162 H2O + 162 ATP + YKL192C_subunit -> 162 H+ + 162 phosphate + 7 L-glutamate + 4 L-methionine + 10 L-alanine + 5 L-glutamine + 162 ADP + 12 L-aspartate + 3 L-glycine + 8 L-arginine + 7 L-asparagine + 15 L-serine + L-cysteine + L-histidine + 11 L-isoleucine + 4 L-proline + 5 L-threonine + 3 L-tyrosine + 8 L-leucine + 6 L-lysine + 5 L-phenylalanine + 11 L-valine  (cytoplasm)

10104. r_YKL194C_subunit_degradation
   600 H2O + 600 ATP + YKL194C_subunit -> 600 H+ + 600 phosphate + 31 L-glutamate + 15 L-methionine + 20 L-alanine + 19 L-glutamine + 600 ADP + 28 L-aspartate + 22 L-glycine + 23 L-arginine + 29 L-asparagine + 28 L-serine + 5 L-cysteine + 12 L-histidine + 29 L-isoleucine + 23 L-proline + 20 L-threonine + 10 L-tryptophan + 15 L-tyrosine + 42 L-leucine + 41 L-lysine + 31 L-phenylalanine + 20 L-valine  (cytoplasm)

10105. r_YKL220C_SP_degradation
   29 H2O + 29 ATP + YKL220C_sp -> 29 H+ + 29 phosphate + L-methionine + 4 L-alanine + 29 ADP + L-glycine + L-arginine + 4 L-serine + L-cysteine + L-histidine + 2 L-isoleucine + L-proline + L-threonine + L-tryptophan + 4 L-leucine + L-phenylalanine  (cytoplasm)

10106. r_YKR009C_subunit_degradation
   1170 H2O + 1170 ATP + YKR009C_subunit -> 1170 H+ + 1170 phosphate + 51 L-glutamate + 13 L-methionine + 79 L-alanine + 28 L-glutamine + 1170 ADP + 39 L-aspartate + 72 L-glycine + 28 L-arginine + 49 L-asparagine + 58 L-serine + 6 L-cysteine + 18 L-histidine + 56 L-isoleucine + 39 L-proline + 56 L-threonine + 10 L-tryptophan + 29 L-tyrosine + 77 L-leucine + 77 L-lysine + 45 L-phenylalanine + 71 L-valine  (cytoplasm)

10107. r_YKR043C_subunit_degradation
   352 H2O + 352 ATP + YKR043C_subunit -> 352 H+ + 352 phosphate + 22 L-glutamate + 5 L-methionine + 13 L-alanine + 13 L-glutamine + 352 ADP + 18 L-aspartate + 21 L-glycine + 22 L-arginine + 10 L-asparagine + 15 L-serine + 4 L-cysteine + 9 L-histidine + 17 L-isoleucine + 14 L-proline + 14 L-threonine + 5 L-tryptophan + 10 L-tyrosine + 26 L-leucine + 10 L-lysine + 8 L-phenylalanine + 16 L-valine  (cytoplasm)

10108. r_YKR052C_subunit_degradation
   395 H2O + 395 ATP + YKR052C_subunit -> 395 H+ + 395 phosphate + 14 L-glutamate + 14 L-methionine + 38 L-alanine + 12 L-glutamine + 395 ADP + 8 L-aspartate + 19 L-glycine + 9 L-arginine + 14 L-asparagine + 22 L-serine + 6 L-cysteine + 8 L-histidine + 23 L-isoleucine + 14 L-proline + 22 L-threonine + 5 L-tryptophan + 10 L-tyrosine + 25 L-leucine + 15 L-lysine + 15 L-phenylalanine + 12 L-valine  (cytoplasm)

10109. r_YKR058W_SP_degradation
   27 H2O + 27 ATP + YKR058W_sp -> 27 H+ + 27 phosphate + L-methionine + 3 L-alanine + 27 ADP + L-aspartate + L-glycine + L-serine + L-isoleucine + L-proline + L-threonine + 3 L-tyrosine + 4 L-leucine + 2 L-lysine + L-phenylalanine + L-valine  (cytoplasm)

10110. r_YKR061W_SP_degradation
   27 H2O + 27 ATP + YKR061W_sp -> 27 H+ + 27 phosphate + L-methionine + 2 L-glutamine + 27 ADP + L-serine + L-cysteine + L-isoleucine + L-threonine + 5 L-leucine + 3 L-lysine + 3 L-phenylalanine + 3 L-valine  (cytoplasm)

10111. r_YKR066C_subunit_degradation
   469 H2O + 469 ATP + YKR066C_subunit -> 469 H+ + 469 phosphate + 20 L-glutamate + 7 L-methionine + 33 L-alanine + 11 L-glutamine + 469 ADP + 25 L-aspartate + 30 L-glycine + 14 L-arginine + 23 L-asparagine + 26 L-serine + L-cysteine + 8 L-histidine + 9 L-isoleucine + 18 L-proline + 20 L-threonine + 9 L-tryptophan + 16 L-tyrosine + 31 L-leucine + 26 L-lysine + 20 L-phenylalanine + 15 L-valine  (cytoplasm)

10112. r_YKR072C_subunit_degradation
   730 H2O + 730 ATP + YKR072C_subunit -> 730 H+ + 730 phosphate + 39 L-glutamate + 17 L-methionine + 28 L-alanine + 28 L-glutamine + 730 ADP + 64 L-aspartate + 23 L-glycine + 18 L-arginine + 35 L-asparagine + 49 L-serine + 3 L-cysteine + 8 L-histidine + 37 L-isoleucine + 37 L-proline + 45 L-threonine + 7 L-tryptophan + 6 L-tyrosine + 35 L-leucine + 45 L-lysine + 8 L-phenylalanine + 31 L-valine  (cytoplasm)

10113. r_YLL001W_subunit_degradation
   984 H2O + 984 ATP + YLL001W_subunit -> 984 H+ + 984 phosphate + 54 L-glutamate + 12 L-methionine + 32 L-alanine + 28 L-glutamine + 984 ADP + 57 L-aspartate + 41 L-glycine + 38 L-arginine + 44 L-asparagine + 59 L-serine + 10 L-cysteine + 9 L-histidine + 60 L-isoleucine + 34 L-proline + 43 L-threonine + L-tryptophan + 22 L-tyrosine + 91 L-leucine + 57 L-lysine + 22 L-phenylalanine + 44 L-valine  (cytoplasm)

10114. r_YLL012W_subunit_degradation
   744 H2O + 744 ATP + YLL012W_subunit -> 744 H+ + 744 phosphate + 38 L-glutamate + 12 L-methionine + 27 L-alanine + 14 L-glutamine + 744 ADP + 34 L-aspartate + 23 L-glycine + 23 L-arginine + 37 L-asparagine + 41 L-serine + 7 L-cysteine + 21 L-histidine + 31 L-isoleucine + 23 L-proline + 30 L-threonine + 13 L-tryptophan + 21 L-tyrosine + 58 L-leucine + 40 L-lysine + 39 L-phenylalanine + 42 L-valine  (cytoplasm)

10115. r_YLL041C_subunit_degradation
   345 H2O + 345 ATP + YLL041C_subunit -> 345 H+ + 345 phosphate + 9 L-glutamate + 10 L-methionine + 19 L-alanine + 14 L-glutamine + 345 ADP + 14 L-aspartate + 11 L-glycine + 15 L-arginine + 12 L-asparagine + 17 L-serine + 15 L-cysteine + 4 L-histidine + 14 L-isoleucine + 14 L-proline + 18 L-threonine + 4 L-tryptophan + 11 L-tyrosine + 29 L-leucine + 21 L-lysine + 7 L-phenylalanine + 9 L-valine  (cytoplasm)

10116. r_YLL051C_SP_degradation
   22 H2O + 22 ATP + YLL051C_sp -> 22 H+ + 22 phosphate + L-methionine + L-alanine + 22 ADP + L-arginine + L-serine + L-histidine + L-isoleucine + 3 L-threonine + L-tryptophan + 5 L-leucine + L-lysine + L-phenylalanine  (cytoplasm)

10117. r_YLL053C_SP_degradation
   27 H2O + 27 ATP + YLL053C_sp -> 27 H+ + 27 phosphate + 3 L-methionine + 6 L-alanine + L-glutamine + 27 ADP + 3 L-glycine + L-serine + 2 L-isoleucine + 2 L-proline + L-threonine + L-tryptophan + L-phenylalanine  (cytoplasm)

10118. r_YLL060C_subunit_degradation
   302 H2O + 302 ATP + YLL060C_subunit -> 302 H+ + 302 phosphate + 18 L-glutamate + 10 L-methionine + 18 L-alanine + 7 L-glutamine + 302 ADP + 10 L-aspartate + 17 L-glycine + 13 L-arginine + 7 L-asparagine + 10 L-serine + 2 L-cysteine + 6 L-histidine + 14 L-isoleucine + 13 L-proline + 12 L-threonine + 3 L-tryptophan + 10 L-tyrosine + 24 L-leucine + 18 L-lysine + 7 L-phenylalanine + 15 L-valine  (cytoplasm)

10119. r_YLR020C_SP_degradation
   27 H2O + 27 ATP + YLR020C_sp -> 27 H+ + 27 phosphate + L-glutamate + L-methionine + L-alanine + L-glutamine + 27 ADP + L-aspartate + L-arginine + L-asparagine + 2 L-serine + 2 L-isoleucine + L-threonine + 2 L-leucine + L-lysine + L-phenylalanine + 5 L-valine  (cytoplasm)

10120. r_YLR057W_SP_degradation
   27 H2O + 27 ATP + YLR057W_sp -> 27 H+ + 27 phosphate + L-methionine + L-alanine + 27 ADP + 4 L-arginine + 3 L-serine + L-isoleucine + L-tyrosine + 5 L-leucine + 2 L-phenylalanine + 3 L-valine  (cytoplasm)

10121. r_YLR089C_subunit_degradation
   769 H2O + 769 ATP + YLR089C_subunit -> 769 H+ + 769 phosphate + 48 L-glutamate + 11 L-methionine + 38 L-alanine + 32 L-glutamine + 769 ADP + 18 L-aspartate + 34 L-glycine + 26 L-arginine + 26 L-asparagine + 51 L-serine + 6 L-cysteine + 18 L-histidine + 35 L-isoleucine + 34 L-proline + 35 L-threonine + 4 L-tryptophan + 21 L-tyrosine + 60 L-leucine + 36 L-lysine + 25 L-phenylalanine + 35 L-valine  (cytoplasm)

10122. r_YLR130C_SP_degradation
   27 H2O + 27 ATP + YLR130C_sp -> 27 H+ + 27 phosphate + L-methionine + 2 L-alanine + L-glutamine + 27 ADP + 4 L-aspartate + L-glycine + L-arginine + 2 L-asparagine + 2 L-serine + L-cysteine + L-isoleucine + L-threonine + L-tyrosine + L-leucine + 2 L-valine  (cytoplasm)

10123. r_YLR142W_subunit_degradation
   618 H2O + 618 ATP + YLR142W_subunit -> 618 H+ + 618 phosphate + 24 L-glutamate + 9 L-methionine + 24 L-alanine + 20 L-glutamine + 618 ADP + 19 L-aspartate + 27 L-glycine + 15 L-arginine + 37 L-asparagine + 40 L-serine + 5 L-cysteine + 9 L-histidine + 43 L-isoleucine + 25 L-proline + 24 L-threonine + 3 L-tryptophan + 19 L-tyrosine + 54 L-leucine + 37 L-lysine + 17 L-phenylalanine + 26 L-valine  (cytoplasm)

10124. r_YLR151C_subunit_degradation
   442 H2O + 442 ATP + YLR151C_subunit -> 442 H+ + 442 phosphate + 28 L-glutamate + 14 L-methionine + 8 L-alanine + 7 L-glutamine + 442 ADP + 22 L-aspartate + 23 L-glycine + 19 L-arginine + 14 L-asparagine + 24 L-serine + 5 L-cysteine + 11 L-histidine + 20 L-isoleucine + 14 L-proline + 9 L-threonine + 7 L-tryptophan + 14 L-tyrosine + 41 L-leucine + 26 L-lysine + 18 L-phenylalanine + 17 L-valine  (cytoplasm)

10125. r_YLR155C_SP_degradation
   32 H2O + 32 ATP + YLR155C_sp -> 32 H+ + 32 phosphate + 2 L-methionine + 2 L-alanine + 32 ADP + L-glycine + 2 L-arginine + L-asparagine + 4 L-serine + L-isoleucine + L-proline + L-threonine + 7 L-leucine + L-lysine + L-phenylalanine + L-valine  (cytoplasm)

10126. r_YLR157C_SP_degradation
   32 H2O + 32 ATP + YLR157C_sp -> 32 H+ + 32 phosphate + 2 L-methionine + 2 L-alanine + 32 ADP + L-glycine + 2 L-arginine + L-asparagine + 4 L-serine + L-isoleucine + L-proline + L-threonine + 7 L-leucine + L-lysine + L-phenylalanine + L-valine  (cytoplasm)

10127. r_YLR158C_SP_degradation
   32 H2O + 32 ATP + YLR158C_sp -> 32 H+ + 32 phosphate + 2 L-methionine + 2 L-alanine + 32 ADP + L-glycine + 2 L-arginine + L-asparagine + 4 L-serine + L-isoleucine + L-proline + L-threonine + 7 L-leucine + L-lysine + L-phenylalanine + L-valine  (cytoplasm)

10128. r_YLR160C_SP_degradation
   32 H2O + 32 ATP + YLR160C_sp -> 32 H+ + 32 phosphate + 2 L-methionine + 2 L-alanine + 32 ADP + L-glycine + 2 L-arginine + L-asparagine + 4 L-serine + L-isoleucine + L-proline + L-threonine + 7 L-leucine + L-lysine + L-phenylalanine + L-valine  (cytoplasm)

10129. r_YLR164W_subunit_degradation
   218 H2O + 218 ATP + YLR164W_subunit -> 218 H+ + 218 phosphate + 6 L-glutamate + 4 L-methionine + 9 L-alanine + 5 L-glutamine + 218 ADP + 4 L-aspartate + 12 L-glycine + 7 L-arginine + 2 L-asparagine + 20 L-serine + 3 L-cysteine + 6 L-histidine + 13 L-isoleucine + 11 L-proline + 9 L-threonine + 2 L-tryptophan + 7 L-tyrosine + 20 L-leucine + 10 L-lysine + 9 L-phenylalanine + 10 L-valine  (cytoplasm)

10130. r_YLR201C_subunit_degradation
   338 H2O + 338 ATP + YLR201C_subunit -> 338 H+ + 338 phosphate + 18 L-glutamate + 10 L-methionine + 13 L-alanine + 7 L-glutamine + 338 ADP + 9 L-aspartate + 11 L-glycine + 12 L-arginine + 10 L-asparagine + 27 L-serine + 2 L-cysteine + 12 L-histidine + 14 L-isoleucine + 14 L-proline + 13 L-threonine + 2 L-tryptophan + 13 L-tyrosine + 30 L-leucine + 19 L-lysine + 14 L-phenylalanine + 11 L-valine  (cytoplasm)

10131. r_YLR214W_SP_degradation
   28 H2O + 28 ATP + YLR214W_sp -> 28 H+ + 28 phosphate + L-methionine + 2 L-alanine + L-glutamine + 28 ADP + 2 L-arginine + 3 L-serine + L-cysteine + L-isoleucine + 2 L-threonine + 2 L-leucine + 4 L-phenylalanine + 3 L-valine  (cytoplasm)

10132. r_YLR239C_subunit_degradation
   426 H2O + 426 ATP + YLR239C_subunit -> 426 H+ + 426 phosphate + 18 L-glutamate + 13 L-methionine + 15 L-alanine + 19 L-glutamine + 426 ADP + 17 L-aspartate + 14 L-glycine + 17 L-arginine + 17 L-asparagine + 17 L-serine + 8 L-cysteine + 5 L-histidine + 29 L-isoleucine + 15 L-proline + 30 L-threonine + L-tryptophan + 6 L-tyrosine + 23 L-leucine + 30 L-lysine + 13 L-phenylalanine + 22 L-valine  (cytoplasm)

10133. r_YLR245C_subunit_degradation
   184 H2O + 184 ATP + YLR245C_subunit -> 184 H+ + 184 phosphate + 8 L-glutamate + 9 L-methionine + 10 L-alanine + 4 L-glutamine + 184 ADP + 5 L-aspartate + 11 L-glycine + 7 L-arginine + 8 L-asparagine + 14 L-serine + 9 L-cysteine + 3 L-histidine + 8 L-isoleucine + 5 L-proline + 4 L-threonine + L-tryptophan + 3 L-tyrosine + 10 L-leucine + 6 L-lysine + 6 L-phenylalanine + 12 L-valine  (cytoplasm)

10134. r_YLR258W_subunit_degradation
   916 H2O + 916 ATP + YLR258W_subunit -> 916 H+ + 916 phosphate + 44 L-glutamate + 15 L-methionine + 52 L-alanine + 20 L-glutamine + 916 ADP + 52 L-aspartate + 46 L-glycine + 44 L-arginine + 36 L-asparagine + 35 L-serine + 7 L-cysteine + 24 L-histidine + 34 L-isoleucine + 31 L-proline + 34 L-threonine + 8 L-tryptophan + 29 L-tyrosine + 70 L-leucine + 37 L-lysine + 36 L-phenylalanine + 52 L-valine  (cytoplasm)

10135. r_YLR284C_subunit_degradation
   364 H2O + 364 ATP + YLR284C_subunit -> 364 H+ + 364 phosphate + 18 L-glutamate + 7 L-methionine + 17 L-alanine + 6 L-glutamine + 364 ADP + 13 L-aspartate + 18 L-glycine + 11 L-arginine + 22 L-asparagine + 21 L-serine + 6 L-cysteine + 4 L-histidine + 18 L-isoleucine + 10 L-proline + 10 L-threonine + 2 L-tryptophan + 13 L-tyrosine + 30 L-leucine + 23 L-lysine + 17 L-phenylalanine + 15 L-valine  (cytoplasm)

10136. r_YLR286C_SP_degradation
   26 H2O + 26 ATP + YLR286C_sp -> 26 H+ + 26 phosphate + L-methionine + L-alanine + L-glutamine + 26 ADP + L-aspartate + L-serine + 2 L-isoleucine + L-proline + 2 L-threonine + L-tyrosine + 7 L-leucine + 2 L-phenylalanine  (cytoplasm)

10137. r_YLR295C_subunit_degradation
   161 H2O + 161 ATP + YLR295C_subunit -> 161 H+ + 161 phosphate + 17 L-glutamate + 2 L-methionine + 9 L-alanine + 5 L-glutamine + 161 ADP + 6 L-aspartate + 3 L-glycine + 6 L-arginine + 8 L-asparagine + 7 L-serine + L-cysteine + 2 L-histidine + 5 L-isoleucine + 10 L-proline + 8 L-threonine + 2 L-tryptophan + 3 L-tyrosine + 16 L-leucine + 7 L-lysine + 2 L-phenylalanine + 6 L-valine  (cytoplasm)

10138. r_YLR299W_SP_degradation
   27 H2O + 27 ATP + YLR299W_sp -> 27 H+ + 27 phosphate + L-methionine + 27 ADP + L-arginine + 2 L-asparagine + 2 L-cysteine + L-histidine + 2 L-isoleucine + L-proline + 2 L-threonine + 4 L-leucine + 2 L-lysine + 2 L-phenylalanine + L-valine  (cytoplasm)

10139. r_YLR300W_SP_degradation
   24 H2O + 24 ATP + YLR300W_sp -> 24 H+ + 24 phosphate + L-methionine + L-alanine + 24 ADP + 3 L-serine + L-cysteine + 3 L-threonine + 7 L-leucine + L-lysine + 2 L-valine  (cytoplasm)

10140. r_YLR307W_SP_degradation
   31 H2O + 31 ATP + YLR307W_sp -> 31 H+ + 31 phosphate + L-methionine + 3 L-alanine + 2 L-glutamine + 31 ADP + L-glycine + 2 L-asparagine + L-serine + L-cysteine + 2 L-isoleucine + L-threonine + 3 L-leucine + 2 L-lysine + 4 L-phenylalanine + L-valine  (cytoplasm)

10141. r_YLR308W_SP_degradation
   32 H2O + 32 ATP + YLR308W_sp -> 32 H+ + 32 phosphate + L-methionine + 2 L-alanine + 3 L-glutamine + 32 ADP + L-aspartate + L-glycine + L-arginine + L-asparagine + L-serine + 2 L-cysteine + L-histidine + 4 L-isoleucine + L-threonine + 4 L-leucine + L-phenylalanine + L-valine  (cytoplasm)

10142. r_YLR328W_subunit_degradation
   521 H2O + 521 ATP + YLR328W_subunit -> 521 H+ + 521 phosphate + 28 L-glutamate + 10 L-methionine + 21 L-alanine + 15 L-glutamine + 521 ADP + 28 L-aspartate + 19 L-glycine + 25 L-arginine + 14 L-asparagine + 33 L-serine + 4 L-cysteine + 21 L-histidine + 30 L-isoleucine + 26 L-proline + 15 L-threonine + 3 L-tryptophan + 16 L-tyrosine + 34 L-leucine + 25 L-lysine + 11 L-phenylalanine + 24 L-valine  (cytoplasm)

10143. r_YLR342W_subunit_degradation
   2438 H2O + 2438 ATP + YLR342W_subunit -> 2438 H+ + 2438 phosphate + 100 L-glutamate + 56 L-methionine + 138 L-alanine + 80 L-glutamine + 2438 ADP + 89 L-aspartate + 118 L-glycine + 102 L-arginine + 77 L-asparagine + 114 L-serine + 33 L-cysteine + 43 L-histidine + 134 L-isoleucine + 86 L-proline + 102 L-threonine + 37 L-tryptophan + 99 L-tyrosine + 175 L-leucine + 82 L-lysine + 115 L-phenylalanine + 97 L-valine  (cytoplasm)

10144. r_YLR348C_subunit_degradation
   387 H2O + 387 ATP + YLR348C_subunit -> 387 H+ + 387 phosphate + 10 L-glutamate + 15 L-methionine + 30 L-alanine + 7 L-glutamine + 387 ADP + 12 L-aspartate + 24 L-glycine + 15 L-arginine + 14 L-asparagine + 15 L-serine + 3 L-cysteine + 4 L-histidine + 13 L-isoleucine + 14 L-proline + 20 L-threonine + 4 L-tryptophan + 13 L-tyrosine + 31 L-leucine + 21 L-lysine + 14 L-phenylalanine + 20 L-valine  (cytoplasm)

10145. r_YLR354C_subunit_degradation
   435 H2O + 435 ATP + YLR354C_subunit -> 435 H+ + 435 phosphate + 27 L-glutamate + 5 L-methionine + 31 L-alanine + 12 L-glutamine + 435 ADP + 21 L-aspartate + 19 L-glycine + 10 L-arginine + 9 L-asparagine + 25 L-serine + 2 L-cysteine + 3 L-histidine + 24 L-isoleucine + 11 L-proline + 21 L-threonine + 2 L-tryptophan + 11 L-tyrosine + 27 L-leucine + 36 L-lysine + 14 L-phenylalanine + 26 L-valine  (cytoplasm)

10146. r_YLR355C_subunit_degradation
   513 H2O + 513 ATP + YLR355C_subunit -> 513 H+ + 513 phosphate + 26 L-glutamate + 9 L-methionine + 33 L-alanine + 12 L-glutamine + 513 ADP + 20 L-aspartate + 34 L-glycine + 26 L-arginine + 18 L-asparagine + 22 L-serine + 3 L-cysteine + 5 L-histidine + 18 L-isoleucine + 16 L-proline + 26 L-threonine + 7 L-tryptophan + 19 L-tyrosine + 34 L-leucine + 28 L-lysine + 16 L-phenylalanine + 24 L-valine  (cytoplasm)

10147. r_YLR382C_subunit_degradation
   1162 H2O + 1162 ATP + YLR382C_subunit -> 1162 H+ + 1162 phosphate + 56 L-glutamate + 25 L-methionine + 49 L-alanine + 34 L-glutamine + 1162 ADP + 51 L-aspartate + 47 L-glycine + 35 L-arginine + 47 L-asparagine + 59 L-serine + 12 L-cysteine + 16 L-histidine + 60 L-isoleucine + 54 L-proline + 46 L-threonine + 19 L-tryptophan + 27 L-tyrosine + 71 L-leucine + 80 L-lysine + 46 L-phenylalanine + 61 L-valine  (cytoplasm)

10148. r_YLR393W_subunit_degradation
   362 H2O + 362 ATP + YLR393W_subunit -> 362 H+ + 362 phosphate + 15 L-glutamate + 8 L-methionine + 19 L-alanine + 15 L-glutamine + 362 ADP + 14 L-aspartate + 13 L-glycine + 15 L-arginine + 11 L-asparagine + 23 L-serine + 3 L-cysteine + 3 L-histidine + 10 L-isoleucine + 11 L-proline + 16 L-threonine + 6 L-tryptophan + 9 L-tyrosine + 25 L-leucine + 27 L-lysine + 19 L-phenylalanine + 18 L-valine  (cytoplasm)

10149. r_YLR395C_subunit_degradation
   101 H2O + 101 ATP + YLR395C_subunit -> 101 H+ + 101 phosphate + L-glutamate + 5 L-methionine + 6 L-alanine + 3 L-glutamine + 101 ADP + L-aspartate + 5 L-glycine + 5 L-arginine + 2 L-asparagine + 5 L-serine + 2 L-cysteine + 2 L-histidine + 6 L-isoleucine + 4 L-proline + 4 L-threonine + 3 L-tyrosine + 3 L-leucine + 8 L-lysine + 8 L-phenylalanine + 6 L-valine  (cytoplasm)

10150. r_YLR420W_subunit_degradation
   473 H2O + 473 ATP + YLR420W_subunit -> 473 H+ + 473 phosphate + 22 L-glutamate + 7 L-methionine + 33 L-alanine + 12 L-glutamine + 473 ADP + 23 L-aspartate + 18 L-glycine + 6 L-arginine + 17 L-asparagine + 22 L-serine + 6 L-cysteine + 12 L-histidine + 25 L-isoleucine + 23 L-proline + 16 L-threonine + 3 L-tryptophan + 10 L-tyrosine + 29 L-leucine + 33 L-lysine + 19 L-phenylalanine + 29 L-valine  (cytoplasm)

10151. r_YLR450W_SP_degradation
   27 H2O + 27 ATP + YLR450W_sp -> 27 H+ + 27 phosphate + L-methionine + 2 L-alanine + 27 ADP + L-arginine + L-serine + L-cysteine + L-histidine + L-isoleucine + 2 L-proline + 2 L-threonine + 3 L-leucine + 2 L-lysine + 2 L-phenylalanine + 2 L-valine  (cytoplasm)

10152. r_YML004C_subunit_degradation
   423 H2O + 423 ATP + YML004C_subunit -> 423 H+ + 423 phosphate + 26 L-glutamate + 6 L-methionine + 11 L-alanine + 8 L-glutamine + 423 ADP + 18 L-aspartate + 26 L-glycine + 12 L-arginine + 21 L-asparagine + 23 L-serine + 7 L-cysteine + 13 L-histidine + 18 L-isoleucine + 17 L-proline + 17 L-threonine + 4 L-tryptophan + 14 L-tyrosine + 25 L-leucine + 28 L-lysine + 19 L-phenylalanine + 14 L-valine  (cytoplasm)

10153. r_YML008C_subunit_degradation
   497 H2O + 497 ATP + YML008C_subunit -> 497 H+ + 497 phosphate + 33 L-glutamate + 12 L-methionine + 36 L-alanine + 12 L-glutamine + 497 ADP + 23 L-aspartate + 29 L-glycine + 17 L-arginine + 19 L-asparagine + 18 L-serine + 4 L-cysteine + 8 L-histidine + 12 L-isoleucine + 11 L-proline + 22 L-threonine + 5 L-tryptophan + 23 L-tyrosine + 27 L-leucine + 30 L-lysine + 19 L-phenylalanine + 24 L-valine  (cytoplasm)

10154. r_YML042W_subunit_degradation
   871 H2O + 871 ATP + YML042W_subunit -> 871 H+ + 871 phosphate + 36 L-glutamate + 19 L-methionine + 32 L-alanine + 34 L-glutamine + 871 ADP + 39 L-aspartate + 31 L-glycine + 25 L-arginine + 44 L-asparagine + 56 L-serine + 7 L-cysteine + 20 L-histidine + 38 L-isoleucine + 35 L-proline + 33 L-threonine + 11 L-tryptophan + 29 L-tyrosine + 61 L-leucine + 54 L-lysine + 37 L-phenylalanine + 30 L-valine  (cytoplasm)

10155. r_YML054C_subunit_degradation
   768 H2O + 768 ATP + YML054C_subunit -> 768 H+ + 768 phosphate + 39 L-glutamate + 11 L-methionine + 45 L-alanine + 19 L-glutamine + 768 ADP + 36 L-aspartate + 38 L-glycine + 26 L-arginine + 27 L-asparagine + 36 L-serine + 8 L-cysteine + 9 L-histidine + 34 L-isoleucine + 34 L-proline + 30 L-threonine + 6 L-tryptophan + 19 L-tyrosine + 59 L-leucine + 55 L-lysine + 15 L-phenylalanine + 46 L-valine  (cytoplasm)

10156. r_YML075C_SP_degradation
   27 H2O + 27 ATP + YML075C_sp -> 27 H+ + 27 phosphate + 2 L-methionine + 2 L-alanine + L-glutamine + 27 ADP + L-glycine + L-arginine + L-serine + L-isoleucine + 3 L-proline + L-tyrosine + 2 L-leucine + 3 L-lysine + 2 L-phenylalanine + L-valine  (cytoplasm)

10157. r_YML081C_A_subunit_degradation
   76 H2O + 76 ATP + YML081C_A_subunit -> 76 H+ + 76 phosphate + 2 L-glutamate + 3 L-methionine + 6 L-alanine + 76 ADP + 3 L-aspartate + 4 L-glycine + 3 L-arginine + 3 L-asparagine + 3 L-serine + 2 L-isoleucine + 5 L-proline + 2 L-threonine + L-tryptophan + 3 L-tyrosine + 3 L-leucine + 6 L-lysine + 6 L-phenylalanine + 5 L-valine  (cytoplasm)

10158. r_YML082W_subunit_degradation
   843 H2O + 843 ATP + YML082W_subunit -> 843 H+ + 843 phosphate + 64 L-glutamate + 13 L-methionine + 34 L-alanine + 20 L-glutamine + 843 ADP + 36 L-aspartate + 38 L-glycine + 32 L-arginine + 29 L-asparagine + 45 L-serine + 12 L-cysteine + 16 L-histidine + 43 L-isoleucine + 26 L-proline + 32 L-threonine + 6 L-tryptophan + 27 L-tyrosine + 63 L-leucine + 43 L-lysine + 35 L-phenylalanine + 36 L-valine  (cytoplasm)

10159. r_YML086C_subunit_degradation
   683 H2O + 683 ATP + YML086C_subunit -> 683 H+ + 683 phosphate + 31 L-glutamate + 11 L-methionine + 27 L-alanine + 15 L-glutamine + 683 ADP + 27 L-aspartate + 35 L-glycine + 20 L-arginine + 31 L-asparagine + 42 L-serine + 8 L-cysteine + 9 L-histidine + 29 L-isoleucine + 27 L-proline + 35 L-threonine + 15 L-tryptophan + 20 L-tyrosine + 43 L-leucine + 35 L-lysine + 28 L-phenylalanine + 39 L-valine  (cytoplasm)

10160. r_YML106W_subunit_degradation
   293 H2O + 293 ATP + YML106W_subunit -> 293 H+ + 293 phosphate + 16 L-glutamate + 4 L-methionine + 22 L-alanine + 10 L-glutamine + 293 ADP + 9 L-aspartate + 19 L-glycine + 6 L-arginine + 9 L-asparagine + 16 L-serine + 2 L-cysteine + 2 L-histidine + 27 L-isoleucine + 5 L-proline + 10 L-threonine + 9 L-tyrosine + 21 L-leucine + 17 L-lysine + 11 L-phenylalanine + 12 L-valine  (cytoplasm)

10161. r_YML110C_subunit_degradation
   399 H2O + 399 ATP + YML110C_subunit -> 399 H+ + 399 phosphate + 20 L-glutamate + 11 L-methionine + 17 L-alanine + 10 L-glutamine + 399 ADP + 21 L-aspartate + 21 L-glycine + 14 L-arginine + 13 L-asparagine + 28 L-serine + 4 L-cysteine + 6 L-histidine + 20 L-isoleucine + 11 L-proline + 13 L-threonine + 3 L-tryptophan + 11 L-tyrosine + 24 L-leucine + 24 L-lysine + 18 L-phenylalanine + 19 L-valine  (cytoplasm)

10162. r_YML120C_subunit_degradation
   666 H2O + 666 ATP + YML120C_subunit -> 666 H+ + 666 phosphate + 31 L-glutamate + 7 L-methionine + 41 L-alanine + 15 L-glutamine + 666 ADP + 20 L-aspartate + 33 L-glycine + 22 L-arginine + 29 L-asparagine + 36 L-serine + 11 L-histidine + 34 L-isoleucine + 26 L-proline + 31 L-threonine + 4 L-tryptophan + 18 L-tyrosine + 56 L-leucine + 43 L-lysine + 28 L-phenylalanine + 29 L-valine  (cytoplasm)

10163. r_YML125C_SP_degradation
   27 H2O + 27 ATP + YML125C_sp -> 27 H+ + 27 phosphate + 3 L-glutamate + L-methionine + 27 ADP + 2 L-aspartate + 2 L-glycine + L-asparagine + L-serine + L-histidine + 4 L-isoleucine + L-proline + L-threonine + L-tyrosine + L-leucine + L-lysine + L-valine  (cytoplasm)

10164. r_YML126C_subunit_degradation
   638 H2O + 638 ATP + YML126C_subunit -> 638 H+ + 638 phosphate + 23 L-glutamate + 9 L-methionine + 32 L-alanine + 21 L-glutamine + 638 ADP + 33 L-aspartate + 34 L-glycine + 17 L-arginine + 27 L-asparagine + 35 L-serine + 8 L-cysteine + 8 L-histidine + 29 L-isoleucine + 16 L-proline + 31 L-threonine + 4 L-tryptophan + 28 L-tyrosine + 42 L-leucine + 43 L-lysine + 18 L-phenylalanine + 34 L-valine  (cytoplasm)

10165. r_YML130C_SP_degradation
   23 H2O + 23 ATP + YML130C_sp -> 23 H+ + 23 phosphate + L-methionine + 4 L-alanine + 23 ADP + 2 L-arginine + L-serine + L-cysteine + L-isoleucine + 4 L-threonine + 3 L-leucine + L-phenylalanine  (cytoplasm)

10166. r_YMR006C_SP_degradation
   24 H2O + 24 ATP + YMR006C_sp -> 24 H+ + 24 phosphate + L-methionine + 2 L-alanine + 2 L-glutamine + 24 ADP + L-glycine + L-arginine + L-asparagine + 4 L-serine + 2 L-isoleucine + 5 L-leucine  (cytoplasm)

10167. r_YMR008C_SP_degradation
   28 H2O + 28 ATP + YMR008C_sp -> 28 H+ + 28 phosphate + L-glutamate + L-methionine + 3 L-alanine + L-glutamine + 28 ADP + 2 L-asparagine + 3 L-serine + 2 L-threonine + 5 L-leucine + L-lysine + 3 L-valine  (cytoplasm)

10168. r_YMR056C_subunit_degradation
   401 H2O + 401 ATP + YMR056C_subunit -> 401 H+ + 401 phosphate + 8 L-glutamate + 10 L-methionine + 27 L-alanine + 13 L-glutamine + 401 ADP + 15 L-aspartate + 34 L-glycine + 18 L-arginine + 7 L-asparagine + 22 L-serine + 3 L-cysteine + 3 L-histidine + 13 L-isoleucine + 5 L-proline + 19 L-threonine + 3 L-tryptophan + 15 L-tyrosine + 37 L-leucine + 21 L-lysine + 20 L-phenylalanine + 17 L-valine  (cytoplasm)

10169. r_YMR058W_SP_degradation
   27 H2O + 27 ATP + YMR058W_sp -> 27 H+ + 27 phosphate + 2 L-methionine + 4 L-alanine + L-glutamine + 27 ADP + L-asparagine + 3 L-serine + L-isoleucine + L-threonine + 6 L-leucine + L-phenylalanine + L-valine  (cytoplasm)

10170. r_YMR062C_subunit_degradation
   573 H2O + 573 ATP + YMR062C_subunit -> 573 H+ + 573 phosphate + 20 L-glutamate + 13 L-methionine + 34 L-alanine + 15 L-glutamine + 573 ADP + 28 L-aspartate + 32 L-glycine + 13 L-arginine + 29 L-asparagine + 35 L-serine + 7 L-cysteine + 2 L-histidine + 29 L-isoleucine + 10 L-proline + 37 L-threonine + 3 L-tryptophan + 8 L-tyrosine + 41 L-leucine + 35 L-lysine + 18 L-phenylalanine + 33 L-valine  (cytoplasm)

10171. r_YMR083W_subunit_degradation
   487 H2O + 487 ATP + YMR083W_subunit -> 487 H+ + 487 phosphate + 20 L-glutamate + 6 L-methionine + 31 L-alanine + 10 L-glutamine + 487 ADP + 18 L-aspartate + 39 L-glycine + 11 L-arginine + 12 L-asparagine + 26 L-serine + 7 L-cysteine + 9 L-histidine + 22 L-isoleucine + 16 L-proline + 19 L-threonine + 5 L-tryptophan + 12 L-tyrosine + 33 L-leucine + 32 L-lysine + 12 L-phenylalanine + 36 L-valine  (cytoplasm)

10172. r_YMR099C_subunit_degradation
   386 H2O + 386 ATP + YMR099C_subunit -> 386 H+ + 386 phosphate + 24 L-glutamate + 7 L-methionine + 14 L-alanine + 15 L-glutamine + 386 ADP + 14 L-aspartate + 16 L-glycine + 5 L-arginine + 12 L-asparagine + 17 L-serine + 2 L-cysteine + 9 L-histidine + 17 L-isoleucine + 17 L-proline + 21 L-threonine + 8 L-tryptophan + 12 L-tyrosine + 31 L-leucine + 26 L-lysine + 10 L-phenylalanine + 21 L-valine  (cytoplasm)

10173. r_YMR101C_subunit_degradation
   445 H2O + 445 ATP + YMR101C_subunit -> 445 H+ + 445 phosphate + 20 L-glutamate + 15 L-methionine + 13 L-alanine + 9 L-glutamine + 445 ADP + 15 L-aspartate + 12 L-glycine + 19 L-arginine + 17 L-asparagine + 28 L-serine + 5 L-cysteine + 9 L-histidine + 24 L-isoleucine + 14 L-proline + 16 L-threonine + 5 L-tryptophan + 12 L-tyrosine + 33 L-leucine + 32 L-lysine + 25 L-phenylalanine + 21 L-valine  (cytoplasm)

10174. r_YMR108W_subunit_degradation
   893 H2O + 893 ATP + YMR108W_subunit -> 893 H+ + 893 phosphate + 39 L-glutamate + 22 L-methionine + 65 L-alanine + 32 L-glutamine + 893 ADP + 32 L-aspartate + 54 L-glycine + 30 L-arginine + 30 L-asparagine + 42 L-serine + 3 L-cysteine + 16 L-histidine + 37 L-isoleucine + 44 L-proline + 43 L-threonine + 7 L-tryptophan + 14 L-tyrosine + 52 L-leucine + 45 L-lysine + 27 L-phenylalanine + 54 L-valine  (cytoplasm)

10175. r_YMR110C_subunit_degradation
   691 H2O + 691 ATP + YMR110C_subunit -> 691 H+ + 691 phosphate + 34 L-glutamate + 10 L-methionine + 29 L-alanine + 13 L-glutamine + 691 ADP + 28 L-aspartate + 30 L-glycine + 20 L-arginine + 29 L-asparagine + 39 L-serine + 7 L-cysteine + 11 L-histidine + 48 L-isoleucine + 31 L-proline + 31 L-threonine + 4 L-tryptophan + 20 L-tyrosine + 48 L-leucine + 38 L-lysine + 32 L-phenylalanine + 31 L-valine  (cytoplasm)

10176. r_YMR145C_subunit_degradation
   728 H2O + 728 ATP + YMR145C_subunit -> 728 H+ + 728 phosphate + 29 L-glutamate + 11 L-methionine + 47 L-alanine + 19 L-glutamine + 728 ADP + 32 L-aspartate + 33 L-glycine + 25 L-arginine + 22 L-asparagine + 43 L-serine + 2 L-cysteine + 7 L-histidine + 26 L-isoleucine + 21 L-proline + 32 L-threonine + 7 L-tryptophan + 27 L-tyrosine + 59 L-leucine + 51 L-lysine + 24 L-phenylalanine + 44 L-valine  (cytoplasm)

10177. r_YMR189W_subunit_degradation
   1344 H2O + 1344 ATP + YMR189W_subunit -> 1344 H+ + 1344 phosphate + 55 L-glutamate + 28 L-methionine + 74 L-alanine + 35 L-glutamine + 1344 ADP + 54 L-aspartate + 62 L-glycine + 42 L-arginine + 53 L-asparagine + 86 L-serine + 17 L-cysteine + 34 L-histidine + 68 L-isoleucine + 57 L-proline + 61 L-threonine + 5 L-tryptophan + 34 L-tyrosine + 116 L-leucine + 63 L-lysine + 35 L-phenylalanine + 56 L-valine  (cytoplasm)

10178. r_YMR202W_SP_degradation
   27 H2O + 27 ATP + YMR202W_sp -> 27 H+ + 27 phosphate + 2 L-methionine + 27 ADP + 2 L-glycine + L-asparagine + 2 L-isoleucine + L-proline + L-tyrosine + 5 L-leucine + L-lysine + 3 L-phenylalanine + 3 L-valine  (cytoplasm)

10179. r_YMR207C_subunit_degradation
   2759 H2O + 2759 ATP + YMR207C_subunit -> 2759 H+ + 2759 phosphate + 149 L-glutamate + 45 L-methionine + 109 L-alanine + 74 L-glutamine + 2759 ADP + 118 L-aspartate + 125 L-glycine + 119 L-arginine + 117 L-asparagine + 159 L-serine + 21 L-cysteine + 43 L-histidine + 178 L-isoleucine + 92 L-proline + 94 L-threonine + 25 L-tryptophan + 81 L-tyrosine + 209 L-leucine + 155 L-lysine + 85 L-phenylalanine + 126 L-valine  (cytoplasm)

10180. r_YMR226C_subunit_degradation
   347 H2O + 347 ATP + YMR226C_subunit -> 347 H+ + 347 phosphate + 16 L-glutamate + 4 L-methionine + 31 L-alanine + 12 L-glutamine + 347 ADP + 17 L-aspartate + 16 L-glycine + 12 L-arginine + 14 L-asparagine + 12 L-serine + L-cysteine + 3 L-histidine + 25 L-isoleucine + 9 L-proline + 19 L-threonine + 6 L-tyrosine + 24 L-leucine + 20 L-lysine + 10 L-phenylalanine + 17 L-valine  (cytoplasm)

10181. r_YMR241W_subunit_degradation
   408 H2O + 408 ATP + YMR241W_subunit -> 408 H+ + 408 phosphate + 16 L-glutamate + 10 L-methionine + 23 L-alanine + 9 L-glutamine + 408 ADP + 5 L-aspartate + 36 L-glycine + 14 L-arginine + 18 L-asparagine + 21 L-serine + 3 L-cysteine + 3 L-histidine + 19 L-isoleucine + 11 L-proline + 24 L-threonine + 7 L-tryptophan + 8 L-tyrosine + 24 L-leucine + 25 L-lysine + 14 L-phenylalanine + 25 L-valine  (cytoplasm)

10182. r_YMR243C_subunit_degradation
   574 H2O + 574 ATP + YMR243C_subunit -> 574 H+ + 574 phosphate + 19 L-glutamate + 7 L-methionine + 36 L-alanine + 13 L-glutamine + 574 ADP + 26 L-aspartate + 27 L-glycine + 18 L-arginine + 22 L-asparagine + 51 L-serine + 5 L-cysteine + 25 L-histidine + 45 L-isoleucine + 17 L-proline + 17 L-threonine + 5 L-tryptophan + 9 L-tyrosine + 45 L-leucine + 12 L-lysine + 16 L-phenylalanine + 28 L-valine  (cytoplasm)

10183. r_YMR256C_subunit_degradation
   78 H2O + 78 ATP + YMR256C_subunit -> 78 H+ + 78 phosphate + 2 L-methionine + 8 L-alanine + 3 L-glutamine + 78 ADP + L-glycine + 3 L-arginine + 2 L-asparagine + 3 L-serine + L-histidine + 6 L-isoleucine + 5 L-proline + 2 L-threonine + 2 L-tryptophan + 4 L-tyrosine + 6 L-leucine + 6 L-lysine + 3 L-phenylalanine + 4 L-valine  (cytoplasm)

10184. r_YMR267W_subunit_degradation
   403 H2O + 403 ATP + YMR267W_subunit -> 403 H+ + 403 phosphate + 21 L-glutamate + 5 L-methionine + 8 L-alanine + 12 L-glutamine + 403 ADP + 19 L-aspartate + 19 L-glycine + 11 L-arginine + 22 L-asparagine + 19 L-serine + 4 L-cysteine + 8 L-histidine + 23 L-isoleucine + 16 L-proline + 17 L-threonine + 6 L-tryptophan + 11 L-tyrosine + 30 L-leucine + 29 L-lysine + 12 L-phenylalanine + 19 L-valine  (cytoplasm)

10185. r_YMR281W_SP_degradation
   27 H2O + 27 ATP + YMR281W_sp -> 27 H+ + 27 phosphate + 2 L-methionine + 27 ADP + 2 L-arginine + L-asparagine + L-serine + L-isoleucine + 2 L-threonine + L-tyrosine + 4 L-leucine + 5 L-lysine + L-phenylalanine + L-valine  (cytoplasm)

10186. r_YMR293C_subunit_degradation
   603 H2O + 603 ATP + YMR293C_subunit -> 603 H+ + 603 phosphate + 24 L-glutamate + 8 L-methionine + 20 L-alanine + 5 L-glutamine + 603 ADP + 26 L-aspartate + 37 L-glycine + 19 L-arginine + 23 L-asparagine + 49 L-serine + 6 L-cysteine + 7 L-histidine + 34 L-isoleucine + 27 L-proline + 23 L-threonine + 17 L-tyrosine + 50 L-leucine + 37 L-lysine + 22 L-phenylalanine + 31 L-valine  (cytoplasm)

10187. r_YMR298W_SP_degradation
   27 H2O + 27 ATP + YMR298W_sp -> 27 H+ + 27 phosphate + L-methionine + 2 L-alanine + L-glutamine + 27 ADP + 2 L-serine + 3 L-isoleucine + 4 L-proline + 3 L-threonine + 4 L-lysine + L-phenylalanine  (cytoplasm)

10188. r_YMR301C_subunit_degradation
   897 H2O + 897 ATP + YMR301C_subunit -> 897 H+ + 897 phosphate + 29 L-glutamate + 16 L-methionine + 49 L-alanine + 27 L-glutamine + 897 ADP + 35 L-aspartate + 41 L-glycine + 40 L-arginine + 34 L-asparagine + 44 L-serine + 4 L-cysteine + 11 L-histidine + 56 L-isoleucine + 23 L-proline + 46 L-threonine + 8 L-tryptophan + 16 L-tyrosine + 80 L-leucine + 47 L-lysine + 37 L-phenylalanine + 48 L-valine  (cytoplasm)

10189. r_YMR313C_subunit_degradation
   834 H2O + 834 ATP + YMR313C_subunit -> 834 H+ + 834 phosphate + 41 L-glutamate + 15 L-methionine + 26 L-alanine + 22 L-glutamine + 834 ADP + 24 L-aspartate + 27 L-glycine + 30 L-arginine + 43 L-asparagine + 43 L-serine + 12 L-cysteine + 12 L-histidine + 54 L-isoleucine + 32 L-proline + 39 L-threonine + 7 L-tryptophan + 27 L-tyrosine + 80 L-leucine + 43 L-lysine + 27 L-phenylalanine + 39 L-valine  (cytoplasm)

10190. r_YNL003C_subunit_degradation
   369 H2O + 369 ATP + YNL003C_subunit -> 369 H+ + 369 phosphate + 11 L-glutamate + 9 L-methionine + 24 L-alanine + 10 L-glutamine + 369 ADP + 6 L-aspartate + 27 L-glycine + 14 L-arginine + 8 L-asparagine + 28 L-serine + 4 L-cysteine + 3 L-histidine + 20 L-isoleucine + 11 L-proline + 24 L-threonine + 5 L-tryptophan + 11 L-tyrosine + 25 L-leucine + 16 L-lysine + 15 L-phenylalanine + 14 L-valine  (cytoplasm)

10191. r_YNL029C_SP_degradation
   27 H2O + 27 ATP + YNL029C_sp -> 27 H+ + 27 phosphate + L-methionine + 2 L-alanine + 27 ADP + L-glycine + 2 L-arginine + 2 L-asparagine + 2 L-cysteine + L-histidine + 3 L-isoleucine + 2 L-threonine + 4 L-leucine + L-phenylalanine  (cytoplasm)

10192. r_YNL037C_subunit_degradation
   468 H2O + 468 ATP + YNL037C_subunit -> 468 H+ + 468 phosphate + 22 L-glutamate + 9 L-methionine + 29 L-alanine + 8 L-glutamine + 468 ADP + 18 L-aspartate + 32 L-glycine + 18 L-arginine + 19 L-asparagine + 20 L-serine + 10 L-histidine + 32 L-isoleucine + 13 L-proline + 30 L-threonine + 2 L-tryptophan + 8 L-tyrosine + 28 L-leucine + 26 L-lysine + 12 L-phenylalanine + 25 L-valine  (cytoplasm)

10193. r_YNL048W_SP_degradation
   27 H2O + 27 ATP + YNL048W_sp -> 27 H+ + 27 phosphate + 2 L-glutamate + L-methionine + L-alanine + 27 ADP + 2 L-glycine + 2 L-asparagine + 2 L-serine + L-histidine + L-threonine + L-tryptophan + L-tyrosine + 3 L-lysine + 3 L-phenylalanine + L-valine  (cytoplasm)

10194. r_YNL052W_subunit_degradation
   198 H2O + 198 ATP + YNL052W_subunit -> 198 H+ + 198 phosphate + 8 L-glutamate + 6 L-methionine + 14 L-alanine + 11 L-glutamine + 198 ADP + 5 L-aspartate + 12 L-glycine + 9 L-arginine + 7 L-asparagine + 15 L-serine + L-histidine + 4 L-isoleucine + 6 L-proline + 7 L-threonine + 6 L-tryptophan + 4 L-tyrosine + 13 L-leucine + 11 L-lysine + 5 L-phenylalanine + 10 L-valine  (cytoplasm)

10195. r_YNL071W_subunit_degradation
   626 H2O + 626 ATP + YNL071W_subunit -> 626 H+ + 626 phosphate + 34 L-glutamate + 11 L-methionine + 55 L-alanine + 18 L-glutamine + 626 ADP + 22 L-aspartate + 25 L-glycine + 18 L-arginine + 20 L-asparagine + 46 L-serine + 3 L-cysteine + 3 L-histidine + 36 L-isoleucine + 29 L-proline + 36 L-threonine + 2 L-tryptophan + 9 L-tyrosine + 34 L-leucine + 39 L-lysine + 13 L-phenylalanine + 30 L-valine  (cytoplasm)

10196. r_YNL073W_subunit_degradation
   748 H2O + 748 ATP + YNL073W_subunit -> 748 H+ + 748 phosphate + 35 L-glutamate + 13 L-methionine + 21 L-alanine + 27 L-glutamine + 748 ADP + 31 L-aspartate + 28 L-glycine + 30 L-arginine + 35 L-asparagine + 44 L-serine + 9 L-cysteine + 9 L-histidine + 36 L-isoleucine + 27 L-proline + 29 L-threonine + 4 L-tryptophan + 20 L-tyrosine + 72 L-leucine + 48 L-lysine + 30 L-phenylalanine + 29 L-valine  (cytoplasm)